Beta-alanine metabolism in Saccharomyces cerevisiae S288C
Subsystem of The Consensus Genome-Scale Metabolic Model of Yeast (hongzhonglu/digital_cell_course), a genome-scale metabolic model of Saccharomyces cerevisiae S288C. It holds 4 reactions and 3 genes.

1. aldehyde dehydrogenase (3-aminopropanal, NAD), EC 1.2.1.3
   3-aminopropanal + H2O + NAD -> beta-alanine + 2 H+ + NADH  (cytoplasm)
   Genes: HFD1 or ALD3 or ALD2
   Evidence: PMID 12586697
   KEGG R00904; MetaNetX MNXR95748

2. beta-alanine:2-oxoglutarate aminotransferase, EC 2.6.1.19, 2.6.1.55
   2-oxoglutarate + beta-alanine <-> L-glutamate + 3-oxopropanoate  (cytoplasm)
   KEGG R00908; MetaNetX MNXR95862
   Note: metabolites observed in metabolomics data (PR #156)

3. 3-Oxopropanoate:NAD+ oxidoreductase (decarboxylating, CoA-acetylating), EC 1.2.1.-, 1.2.1.18, 1.2.1.27
   CoA + NAD + 3-oxopropanoate -> acetyl-CoA + CO2 + NADH  (cytoplasm)
   KEGG R00705; MetaNetX MNXR101665
   Note: metabolites observed in metabolomics data (PR #156)

4. 3-Oxopropanoate:NADP+ oxidoreductase (decarboxylating, CoA-acetylating), EC 1.2.1.-, 1.2.1.18
   CoA + NADP(+) + 3-oxopropanoate -> acetyl-CoA + CO2 + NADPH  (cytoplasm)
   KEGG R00706; MetaNetX MNXR106650
   Note: metabolites observed in metabolomics data (PR #156)